One subsystem of AGORA 1.03 Lactobacillus paracasei subsp. paracasei 8700:2, a genome-scale metabolic model of Lactobacillus paracasei subsp. paracasei 8700:2: 6 reactions and 8 genes.

- Water + mannotriose (beta-1,4) ⇌ D-Galactose + Melibiose in the cytosol. Alpha-galactosidase (EC 3.2.1.22), encoded by 537973.8.peg.1067 or 537973.8.peg.1150 or 537973.8.peg.2088 or 537973.8.peg.444.
- Water + Stachyose ⇌ D-Galactose + Raffinose in the cytosol. a-galactosidase (stachyose), encoded by 537973.8.peg.1067 or 537973.8.peg.1150 or 537973.8.peg.2088 or 537973.8.peg.444.
- Water + Raffinose → D-Galactose + Sucrose in the cytosol. Raffinose galactohydrolase (EC 3.2.1, 3.2.1.22), encoded by 537973.8.peg.1067 or 537973.8.peg.1150 or 537973.8.peg.2088 or 537973.8.peg.444.
- Water + Sucrose → D-Fructose + D-glucose in the cytosol. sucrose hydrolyzing enzyme (EC 2.4.1.10, 2.4.1.4, 2.4.1.9), encoded by 537973.8.peg.1487 or 537973.8.peg.2462 or 537973.8.peg.876.
- Water + Raffinose → D-Fructose + Melibiose in the cytosol. raffinose hydrolyzing enzyme (EC 3.2.1.26), encoded by 537973.8.peg.2111.
- Water + Melibiose → D-Galactose + D-glucose in the cytosol. a-galactosidase (melibiose) (EC 3.2.1.22), encoded by 537973.8.peg.1067 or 537973.8.peg.1150 or 537973.8.peg.2088 or 537973.8.peg.444.

Subsystem: Plant polysaccharide degradation